AGORA2 Escherichia coli DEC3A: Ubiquinone and other terpenoid-quinone biosynthesis
Organism: Escherichia coli DEC3A
28 reactions and 18 genes.

- 2-Octaprenyl-3-methyl-6-methoxy-1,4-benzoquinone + NADPH + O2 → H2O + NADP+ + 2-Octaprenyl-3-methyl-5-hydroxy-6-methoxy-1,4-benzoquinone in the cytosol. oxidoreductase (EC 1.14.13.-), encoded by 868143.3.712_16.peg.
- S-Adenosyl-L-methionine + 2-Octaprenyl-3-methyl-5-hydroxy-6-methoxy-1,4-benzoquinone ⇌ S-Adenosyl-L-homocysteine + Ubiquinone-8 in the cytosol. 3-demethylubiquinone-9 3-o-methyltransferase (EC 2.1.1.64), encoded by 868143.3.3080_11.peg or 868143.3.3080_11.peg.
- S-Adenosyl-L-homocysteine + Menaquinol 7 + NADP+ → 2-Demethylmenaquinone 7 + S-Adenosyl-L-methionine + NADPH in the cytosol. S-adenosylmethione,2-demthylmenaquinone methyltransferase (menaquinone 7), no gene assigned.
- 2-Demethylmenaquinone 7 + CO2 + NADH + Diphosphate → 1,4-Dihydroxy-2-naphthoate + all-trans-Heptaprenyl diphosphate + NAD+ in the cytosol. 1,4-dihydroxy-2-naphthoate polyprenyltransferase (EC 2.5.1.74), no gene assigned.
- 1,4-Dihydroxy-2-naphthoate + Phytyl diphosphate ⇌ CO2 + Demethylphylloquinone + H+ + Diphosphate in the cytosol. 1,4-dihydroxy-2-naphthoate octaprenyltransferase (EC 2.5.1.74), encoded by WP_001308187.1.
- 1,4-Dihydroxy-2-naphthoate + all-trans-Octaprenyl diphosphate → 2-Demethylmenaquinone 8 + CO2 + H+ + Diphosphate in the cytosol. 1,4-dihydroxy-2-naphthoate octaprenyltransferase, encoded by 868143.3.4844.peg.
- 2-Demethylmenaquinone 8 + S-Adenosyl-L-methionine ⇌ S-Adenosyl-L-homocysteine + H+ + Menaquinone 8 in the cytosol. S-adenosylmethione:2-demthylmenaquinone methyltransferase (menaquinone 8), encoded by 868143.3.144.peg.
- 1,4-Dihydroxy-2-naphthoate + H+ + all-trans-Octaprenyl diphosphate → 2-Demethylmenaquinol 8 + CO2 + Diphosphate in the cytosol. 1,4-dihydroxy-2-naphthoate octaprenyltransferase (EC 2.5.1.74), encoded by WP_001308187.1.
- 2-Demethylmenaquinol 8 + S-Adenosyl-L-methionine → S-Adenosyl-L-homocysteine + H+ + Menaquinol 8 in the cytosol. S-adenosylmethione:2-demthylmenaquinole methyltransferase (menaquinone 8) (EC 2.1.1.163), no gene assigned.
- 2-Octaprenyl-3-methyl-5-hydroxy-6-methoxy-1,4-benzoquinol + S-Adenosyl-L-methionine → S-Adenosyl-L-homocysteine + H+ + Ubiquinol-8 in the cytosol. 3-Dimethylubiquinonol 3-methyltransferase (EC 2.1.1.64), no gene assigned.
- 2-Octaprenyl-6-hydroxyphenol + S-Adenosyl-L-methionine → 2-Octaprenyl-6-methoxyphenol + S-Adenosyl-L-homocysteine + H+ in the cytosol. 2-octaprenyl-6-hydroxyphenol methylase (EC 2.1.1.222, 2.1.1.64), encoded by 868143.3.3080_11.peg or 868143.3.3080_11.peg.
- 2-Octaprenyl-6-methoxyphenol + O2 → 2-Octaprenyl-6-methoxy-1,4-benzoquinone + H2O in the cytosol. 2-octaprenyl-6-methoxyphenol hydroxylase (EC 1.14.13.-), encoded by 868143.3.3740.peg.
- 2-Octaprenyl-6-methoxyphenol + 2 ATP + 3 H2O + NAD+ → 2-Octaprenyl-6-methoxy-1,4-benzoquinol + 2 ADP + 3 H+ + NADH + 2 phosphate in the cytosol. 2-octaprenyl-6-methoxyphenol hydroxylase (anaerobic) (EC 1.14.13.-), no gene assigned.
- 2-Octaprenyl-6-methoxy-1,4-benzoquinol + S-Adenosyl-L-methionine → 2-Octaprenyl-3-methyl-6-methoxy- 1,4-benzoquinol + S-Adenosyl-L-homocysteine + H+ in the cytosol. 2-Octaprenyl-6-methoxy-benzoquinol methylase (EC 2.1.1.201), no gene assigned.
- 2-Octaprenyl-3-methyl-6-methoxy- 1,4-benzoquinol + 2 ATP + 3 H2O + NAD+ → 2-Octaprenyl-3-methyl-5-hydroxy-6-methoxy-1,4-benzoquinol + 2 ADP + 3 H+ + NADH + 2 phosphate in the cytosol. 2-Octaprenyl-3-methyl-6-methoxy-1,4-benzoquinol hydroxylase (anaerobic) (EC 1.14.13.-), no gene assigned.
- chorismate → 4-hydroxybenzoate + Pyruvate in the cytosol. Chorismate pyruvate lyase (EC 4.1.3.40), encoded by 868143.3.4928_1.peg.
- 4-hydroxybenzoate + all-trans-Octaprenyl diphosphate → 3-Octaprenyl-4-hydroxybenzoate + Diphosphate in the cytosol. Hydroxybenzoate octaprenyltransferase (EC 2.5.1.39), encoded by 868143.3.4929_4.peg.
- 3-Octaprenyl-4-hydroxybenzoate + H+ → 2-Octaprenylphenol + CO2 in the cytosol. Octaprenyl-hydroxybenzoate decarboxylase (EC 4.1.1.-), encoded by 868143.3.152_6.peg.
- 2-Octaprenylphenol + 2 ATP + 3 H2O + NAD+ → 2-Octaprenyl-6-hydroxyphenol + 2 ADP + 3 H+ + NADH + 2 phosphate in the cytosol. 2-Octaprenylphenol hydroxylase (anaerobic), no gene assigned.
- 2-Oxoglutarate + H+ + Isochorismate ⇌ 2-Succinyl-6-hydroxy-2,4-cyclohexadiene-1-carboxylate + CO2 + Pyruvate in the cytosol. 2 succinyl 6 hydroxy 2 4 cyclohexadiene 1 carboxylate synthase (EC 4.2.99.20, 2.2.1.9), no gene assigned.
- 2-Succinyl-6-hydroxy-2,4-cyclohexadiene-1-carboxylate → H2O + o-Succinylbenzoate in the cytosol. O-succinylbenzoate-CoA synthase (EC 4.2.1.-), encoded by 868143.3.3116.peg.
- ATP + CoA + o-Succinylbenzoate → AMP + Diphosphate + O-Succinylbenzoyl-CoA in the cytosol. o-succinylbenzoate-CoA ligase (EC 6.2.1.26), encoded by 868143.3.3115.peg.
- H+ + O-Succinylbenzoyl-CoA → 1,4-Dihydroxy-2-naphthoyl-CoA + H2O in the cytosol. 1,4-dihydroxy-2-naphthoyl-CoA synthase, encoded by BD49_RS10985.
- 1,4-Dihydroxy-2-naphthoyl-CoA + H2O → CoA + 1,4-Dihydroxy-2-naphthoate + H+ in the cytosol. 1,4-dihydroxy-2-naphthoyl-CoA hydrolase, encoded by 868143.3.2260.peg.
- O-Succinylbenzoyl-CoA → CoA + 1,4-Dihydroxy-2-naphthoate in the cytosol. naphthoate synthase (EC 4.1.3.36), encoded by 868143.3.3117.peg.
- chorismate ⇌ Isochorismate in the cytosol. isochorismate synthase (EC 5.4.99.6), encoded by 868143.3.638.peg or 868143.3.3120.peg.
- 2-Oxoglutarate + H+ + Isochorismate → 2-Succinyl-5-enolpyruvyl-6-hydroxy-3-cyclohexene-1-carboxylate + CO2 in the cytosol. 2-succinyl-5-enolpyruvyl-6-hydroxy-3-cyclohexene-1-carboxylic-acid synthase (EC 2.2.1.9), encoded by 868143.3.3119.peg.
- 2-Succinyl-5-enolpyruvyl-6-hydroxy-3-cyclohexene-1-carboxylate → 2-Succinyl-6-hydroxy-2,4-cyclohexadiene-1-carboxylate + Pyruvate in the cytosol. 2-succinyl-6-hydroxy-2,4-cyclohexadiene-1-carboxylate synthase (EC 4.2.99.20), encoded by 868143.3.3118.peg.